Biosynthesis of cofactors - Clostridium pasteurianum DSM 525 = ATCC 6013 (part 2 of 2)
KEGG pathway cpae01240
Organism: Clostridium pasteurianum DSM 525 = ATCC 6013 (Prokaryotes > Bacteria > Clostridia > Clostridium)
The steps and any description are KEGG's general ones. This genome's genes are matched to them by orthology.

Tetrahydrofolate biosynthesis, GTP => THF (module M00126, partly present)
Step 4: 2,5-Diamino-6-(5'-triphosphoryl-3',4'-trihydroxy-2'-oxopentyl)-amino-4-oxopyrimidine => 7,8-Dihydroneopterin 3'-triphosphate. 7,8-Dihydroneopterin 3'-triphosphate + H2O <=> 2,5-Diamino-6-(5'-triphosphoryl-3',4'-trihydroxy-2'-oxopentyl)-amino-4-oxopyrimidine (R04639, EC 3.5.4.16). Catalysed by GTP cyclohydrolase IA: folE.
Step 5: 7,8-Dihydroneopterin 3'-triphosphate => Dihydroneopterin phosphate. Reaction R04638. No gene is listed for this step.
Step 6: Dihydroneopterin phosphate => 7,8-Dihydroneopterin. Reaction R04621. No gene is listed for this step.
- Alternative to steps 5-6: 7,8-Dihydroneopterin 3'-triphosphate => 7,8-Dihydroneopterin. 7,8-Dihydroneopterin 3'-triphosphate + 3 H2O <=> 7,8-Dihydroneopterin + 3 Orthophosphate (R04620, EC 3.1.3.1). Catalysed by alkaline phosphatase: phoA (CPAST_c04900).
Step 7: 7,8-Dihydroneopterin => 6-(Hydroxymethyl)-7,8-dihydropterin. 7,8-Dihydroneopterin <=> Glycolaldehyde + 6-(Hydroxymethyl)-7,8-dihydropterin (R03504, EC 4.1.2.25). Catalysed by dihydroneopterin aldolase / 2-amino-4-hydroxy-6-hydroxymethyldihydropteridine diphosphokinase: sulD (CPAST_c02240).
Step 8: 6-(Hydroxymethyl)-7,8-dihydropterin => 6-Hydroxymethyl-7,8-dihydropterin diphosphate. ATP + 6-(Hydroxymethyl)-7,8-dihydropterin <=> AMP + 6-Hydroxymethyl-7,8-dihydropterin diphosphate (R03503, EC 2.7.6.3). Catalysed by dihydroneopterin aldolase / 2-amino-4-hydroxy-6-hydroxymethyldihydropteridine diphosphokinase: sulD.
Step 9: From the product of step 7: 6-(Hydroxymethyl)-7,8-dihydropterin => Dihydropteroate. 6-(Hydroxymethyl)-7,8-dihydropterin + 4-Aminobenzoate <=> Dihydropteroate + H2O (R03066, EC 2.5.1.15). Catalysed by dihydropteroate synthase: CPAST_c02230.
Step 10: From the product of step 8: 6-Hydroxymethyl-7,8-dihydropterin diphosphate => Dihydropteroate. 6-Hydroxymethyl-7,8-dihydropterin diphosphate + 4-Aminobenzoate <=> Diphosphate + Dihydropteroate (R03067, EC 2.5.1.15). Catalysed by dihydropteroate synthase: CPAST_c02230.
Step 11: Dihydropteroate => Dihydrofolate. ATP + Dihydropteroate + L-Glutamate <=> ADP + Orthophosphate + Dihydrofolate (R02237, EC 6.3.2.12, 6.3.2.17). Catalysed by dihydrofolate synthase / folylpolyglutamate synthase: folC (CPAST_c16450).
Step 12: Dihydrofolate <=> Tetrahydrofolate. Tetrahydrofolate + NAD+ <=> Dihydrofolate + NADH + H+ (R00936, EC 1.5.1.3). Catalysed by dihydrofolate reductase: dfrA (CPAST_c21970). Alternatively: Tetrahydrofolate + NADP+ <=> Dihydrofolate + NADPH + H+ (R00939, EC 1.5.1.3). Catalysed by dihydrofolate reductase: dfrA.

Thiamine biosynthesis, prokaryotes, AIR (+ DXP/tyrosine) => TMP/TPP (module M00127, partly present)
Step 1: Sulfur-carrier protein => Adenylyl-[sulfur-carrier protein]. Reaction R07459. No gene is listed for this step.
Step 2: Adenylyl-[sulfur-carrier protein] => Thiocarboxy-[sulfur-carrier protein]. [Enzyme]-S-sulfanylcysteine + Adenylyl-[sulfur-carrier protein] + Reduced acceptor <=> AMP + Thiocarboxy-[sulfur-carrier protein] + [Enzyme]-cysteine + Acceptor (R07461, EC 2.8.1.4). Catalysed by tRNA uracil 4-sulfurtransferase: thiI (CPAST_c01350).
Step 3: New starting compound: L-Tyrosine => Iminoglycine. L-Tyrosine + S-Adenosyl-L-methionine + Reduced acceptor <=> Iminoglycine + 4-Cresol + 5'-Deoxyadenosine + L-Methionine + Acceptor (R10246, EC 4.1.99.19). Catalysed by 2-iminoacetate synthase: thiH1 (CPAST_c11910), thiH2 (CPAST_c33350).
Step 4: 1-Deoxy-D-xylulose 5-phosphate + Iminoglycine + Thiocarboxy-[sulfur-carrier protein] => 2-[(2R,5Z)-2-Carboxy-4-methylthiazol-5(2H)-ylidene]ethyl phosphate. 1-Deoxy-D-xylulose 5-phosphate + Iminoglycine + Thiocarboxy-[sulfur-carrier protein] <=> 2-[(2R,5Z)-2-Carboxy-4-methylthiazol-5(2H)-ylidene]ethyl phosphate + Sulfur-carrier protein + 2 H2O (R10247, EC 2.8.1.10). Catalysed by thiazole synthase: thiG (CPAST_c33360).
Step 5: 2-[(2R,5Z)-2-Carboxy-4-methylthiazol-5(2H)-ylidene]ethyl phosphate <=> 2-(2-Carboxy-4-methylthiazol-5-yl)ethyl phosphate (R09977, EC 5.3.99.10). Catalysed by thiazole tautomerase (transcriptional regulator TenI): thiE2 (CPAST_c33340).
Step 6: New starting compound: Aminoimidazole ribotide => 4-Amino-2-methyl-5-(phosphooxymethyl)pyrimidine. Aminoimidazole ribotide + S-Adenosyl-L-methionine <=> 4-Amino-2-methyl-5-(phosphooxymethyl)pyrimidine + 5'-Deoxyadenosine + L-Methionine + Formate + CO (R03472, EC 4.1.99.17). Catalysed by phosphomethylpyrimidine synthase: thiC (CPAST_c33380).
Step 7: 4-Amino-2-methyl-5-(phosphooxymethyl)pyrimidine => 4-Amino-5-hydroxymethyl-2-methylpyrimidine diphosphate. ATP + 4-Amino-2-methyl-5-(phosphooxymethyl)pyrimidine <=> ADP + 4-Amino-5-hydroxymethyl-2-methylpyrimidine diphosphate (R04509, EC 2.7.4.7). Catalysed by hydroxymethylpyrimidine/phosphomethylpyrimidine kinase: thiD (CPAST_c01420).
Step 8: 4-Amino-5-hydroxymethyl-2-methylpyrimidine diphosphate + 2-(2-Carboxy-4-methylthiazol-5-yl)ethyl phosphate => Thiamin monophosphate. 4-Amino-5-hydroxymethyl-2-methylpyrimidine diphosphate + 2-(2-Carboxy-4-methylthiazol-5-yl)ethyl phosphate <=> Thiamin monophosphate + Diphosphate + CO2 (R10712, EC 2.5.1.3). Catalysed by thiamine-phosphate pyrophosphorylase: thiE1 (CPAST_c01440).
Step 9: Thiamin monophosphate => Thiamin diphosphate. Reaction R00617. No gene is listed for this step.

Heme biosynthesis, plants and bacteria, glutamate => heme (module M00121, partly present)
Step 1: L-Glutamate => L-Glutamyl-tRNA(Glu). tRNA(Glu) + L-Glutamate + ATP <=> L-Glutamyl-tRNA(Glu) + Diphosphate + AMP (R05578, EC 6.1.1.17). Catalysed by glutamyl-tRNA synthetase: gltX (CPAST_c14980).
Step 2: L-Glutamyl-tRNA(Glu) => (S)-4-Amino-5-oxopentanoate. L-Glutamyl-tRNA(Glu) + NADPH + H+ <=> (S)-4-Amino-5-oxopentanoate + tRNA(Glu) + NADP+ (R04109, EC 1.2.1.70). Catalysed by glutamyl-tRNA reductase: hemA (CPAST_c35190).
Step 3: (S)-4-Amino-5-oxopentanoate => 5-Aminolevulinate. 5-Aminolevulinate <=> (S)-4-Amino-5-oxopentanoate (R02272, EC 5.4.3.8). Catalysed by glutamate-1-semialdehyde 2,1-aminomutase: hemL (CPAST_c35160).
Step 4: 5-Aminolevulinate => Porphobilinogen. 2 5-Aminolevulinate <=> Porphobilinogen + 2 H2O (R00036, EC 4.2.1.24). Catalysed by porphobilinogen synthase: hemB (CPAST_c12510).
Step 5: Porphobilinogen => Hydroxymethylbilane. 4 Porphobilinogen + H2O <=> Hydroxymethylbilane + 4 Ammonia (R00084, EC 2.5.1.61). Catalysed by hydroxymethylbilane synthase: hemC (CPAST_c35180).
Step 6: Hydroxymethylbilane => Uroporphyrinogen III. Hydroxymethylbilane <=> Uroporphyrinogen III + H2O (R03165, EC 4.2.1.75). Catalysed by uroporphyrinogen III methyltransferase / synthase: hemD.
Step 7: Uroporphyrinogen III => Coproporphyrinogen III. Reaction R03197. No gene is listed for this step.
Step 8: Coproporphyrinogen III => Protoporphyrinogen IX. Reaction R03220 or R06895. No gene is listed for this step.
Step 9: Protoporphyrinogen IX => Protoporphyrin. Protoporphyrinogen IX + 3 Quinone <=> Protoporphyrin + 3 Hydroquinone (R09489, EC 1.3.5.3). Catalysed by menaquinone-dependent protoporphyrinogen oxidase: CPAST_c03610.
Step 10: Protoporphyrin => Heme. Reaction R00310. No gene is listed for this step.

Cobalamin biosynthesis, aerobic, uroporphyrinogen III => precorrin 2 => cobyrinate a,c-diamide (module M00925, partly present)
Step 1: Uroporphyrinogen III => Precorrin 2. Reaction R03194 (hemD), as in step 1 of module M00924.
Step 2: Precorrin 2 => Precorrin 3A. S-Adenosyl-L-methionine + Precorrin 2 <=> S-Adenosyl-L-homocysteine + Precorrin 3A + H+ (R03948, EC 2.1.1.130). Catalysed by precorrin-2/cobalt-factor-2 C20-methyltransferase: cbiL.
Step 3: Precorrin 3A => Precorrin 3B. Reaction R05217. No gene is listed for this step.
Step 4: Precorrin 3B => Precorrin 4. S-Adenosyl-L-methionine + Precorrin 3B <=> S-Adenosyl-L-homocysteine + Precorrin 4 (R05180, EC 2.1.1.131). Catalysed by precorrin-3B C17-methyltransferase / cobalt-factor III methyltransferase: cbiH.
Step 5: Precorrin 4 => Precorrin 5. S-Adenosyl-L-methionine + Precorrin 4 <=> S-Adenosyl-L-homocysteine + Precorrin 5 (R05181, EC 2.1.1.133). Catalysed by precorrin-4/cobalt-precorrin-4 C11-methyltransferase: cbiF.
Step 6: Precorrin 5 => Precorrin 6X. Reaction R05219. No gene is listed for this step.
Step 7: Precorrin 6X => Precorrin 6Y. Precorrin 6Y + NADP+ <=> Precorrin 6X + NADPH + H+ (R05150, EC 1.3.1.54). Catalysed by precorrin-6A/cobalt-precorrin-6A reductase: cbiJ.
Step 8: Precorrin 6Y => Precorrin 8X. Reaction R05149. No gene is listed for this step.
Step 9: Precorrin 8X <=> Hydrogenobyrinate (R05177, EC 5.4.99.61). Catalysed by precorrin-8X/cobalt-precorrin-8 methylmutase: cbiC.
Step 10: Hydrogenobyrinate => Hydrogenobyrinate a,c diamide. Hydrogenobyrinate + 2 L-Glutamine + 2 ATP + 2 H2O <=> Hydrogenobyrinate a,c diamide + 2 Orthophosphate + 2 L-Glutamate + 2 ADP (R05224, EC 6.3.5.9). Catalysed by cobyrinic acid a,c-diamide synthase: cobB2.
Step 11: Hydrogenobyrinate a,c diamide => Cob(II)yrinate a,c diamide. Reaction R05227. No gene is listed for this step.

Pimeloyl-ACP biosynthesis, BioC-BioH pathway, malonyl-ACP => pimeloyl-ACP (module M00572, partly present)
Step 1: Malonyl-[acyl-carrier protein] => Malonyl-[acp] methyl ester. Reaction R09543. No gene is listed for this step.
Step 2: Malonyl-[acp] methyl ester => 3-Ketoglutaryl-[acp] methyl ester. Malonyl-[acp] methyl ester + Malonyl-[acyl-carrier protein] <=> 3-Ketoglutaryl-[acp] methyl ester + CO2 + Acyl-carrier protein (R10115, EC 2.3.1.179). Catalysed by 3-oxoacyl-[acyl-carrier-protein] synthase II: fabF (CPAST_c39590).
Step 3: 3-Ketoglutaryl-[acp] methyl ester => 3-Hydroxyglutaryl-[acp] methyl ester. 3-Ketoglutaryl-[acp] methyl ester + NADPH + H+ <=> 3-Hydroxyglutaryl-[acp] methyl ester + NADP+ (R10116, EC 1.1.1.100). Catalysed by 3-oxoacyl-[acyl-carrier protein] reductase: fabG1 (CPAST_c09330), fabG3 (CPAST_c26590), fabG4 (CPAST_c39600).
Step 4: 3-Hydroxyglutaryl-[acp] methyl ester => Enoylglutaryl-[acp] methyl ester. 3-Hydroxyglutaryl-[acp] methyl ester <=> Enoylglutaryl-[acp] methyl ester + H2O (R10117, EC 4.2.1.59). Catalysed by 3-hydroxyacyl-[acyl-carrier-protein] dehydratase: fabZ (CPAST_c39570).
Step 5: Enoylglutaryl-[acp] methyl ester => Glutaryl-[acp] methyl ester. Reaction R10118. No gene is listed for this step.
Step 6: Glutaryl-[acp] methyl ester => 3-Ketopimeloyl-[acp] methyl ester. Glutaryl-[acp] methyl ester + Malonyl-[acyl-carrier protein] <=> 3-Ketopimeloyl-[acp] methyl ester + CO2 + Acyl-carrier protein (R10119, EC 2.3.1.179). Catalysed by 3-oxoacyl-[acyl-carrier-protein] synthase II: fabF.
Step 7: 3-Ketopimeloyl-[acp] methyl ester => 3-Hydroxypimeloyl-[acp] methyl ester. 3-Ketopimeloyl-[acp] methyl ester + NADPH + H+ <=> 3-Hydroxypimeloyl-[acp] methyl ester + NADP+ (R10120, EC 1.1.1.100). Catalysed by 3-oxoacyl-[acyl-carrier protein] reductase: fabG1, fabG3, fabG4.
Step 8: 3-Hydroxypimeloyl-[acp] methyl ester => Enoylpimeloyl-[acp] methyl ester. 3-Hydroxypimeloyl-[acp] methyl ester <=> Enoylpimeloyl-[acp] methyl ester + H2O (R10121, EC 4.2.1.59). Catalysed by 3-hydroxyacyl-[acyl-carrier-protein] dehydratase: fabZ.
Step 9: Enoylpimeloyl-[acp] methyl ester => Pimeloyl-[acyl-carrier protein] methyl ester. Reaction R10122. No gene is listed for this step.
Step 10: Pimeloyl-[acyl-carrier protein] methyl ester => Pimeloyl-[acyl-carrier protein]. Reaction R09725. No gene is listed for this step.

Molybdenum cofactor biosynthesis, GTP => molybdenum cofactor (module M00880, partly present)
Step 1: GTP => (8S)-3',8-Cyclo-7,8-dihydroguanosine 5'-triphosphate. GTP + S-Adenosyl-L-methionine + Reduced acceptor <=> (8S)-3',8-Cyclo-7,8-dihydroguanosine 5'-triphosphate + 5'-Deoxyadenosine + L-Methionine + Acceptor (R09394, EC 4.1.99.22). Catalysed by GTP 3',8-cyclase: moaA (CPAST_c10320).
Step 2: (8S)-3',8-Cyclo-7,8-dihydroguanosine 5'-triphosphate => Precursor Z. (8S)-3',8-Cyclo-7,8-dihydroguanosine 5'-triphosphate + H2O <=> Precursor Z + Diphosphate (R11372, EC 4.6.1.17). Catalysed by cyclic pyranopterin monophosphate synthase: moaC (CPAST_c03030).
Step 3: Precursor Z => Molybdopterin. Reaction R09395. No gene is listed for this step.
Step 4: Molybdopterin => Adenylated molybdopterin. ATP + Molybdopterin <=> Diphosphate + Adenylated molybdopterin (R09726, EC 2.7.7.75). Catalysed by molybdopterin adenylyltransferase: mog (CPAST_c10250).
Step 5: Adenylated molybdopterin => Molybdoenzyme molybdenum cofactor. Adenylated molybdopterin + Molybdate <=> Molybdoenzyme molybdenum cofactor + AMP + H2O (R09735, EC 2.10.1.1). Catalysed by molybdopterin molybdotransferase: moeA (CPAST_c10270), CPAST_c34030, CPAST_c34040.

Biotin biosynthesis, pimeloyl-ACP/CoA => biotin (module M00123, partly present)
Step 1: Pimeloyl-[acyl-carrier protein] => 8-Amino-7-oxononanoate. Reaction R10124. No gene is listed for this step.
Step 2: New starting compound: Pimeloyl-CoA => 8-Amino-7-oxononanoate. Reaction R03210. No gene is listed for this step.
Step 3: 8-Amino-7-oxononanoate => 7,8-Diaminononanoate. S-Adenosyl-L-methionine + 8-Amino-7-oxononanoate <=> S-Adenosyl-4-methylthio-2-oxobutanoate + 7,8-Diaminononanoate (R03231, EC 2.6.1.62). Catalysed by adenosylmethionine---8-amino-7-oxononanoate aminotransferase: bioA (CPAST_c07840).
Step 4: 7,8-Diaminononanoate => Dethiobiotin. ATP + 7,8-Diaminononanoate + CO2 <=> ADP + Orthophosphate + Dethiobiotin (R03182, EC 6.3.3.3). Catalysed by dethiobiotin synthetase: bioD (CPAST_c07830).
Step 5: Dethiobiotin => Biotin. Dethiobiotin + Sulfur donor + 2 S-Adenosyl-L-methionine + 2 e- + 2 H+ <=> Biotin + 2 L-Methionine + 2 5'-Deoxyadenosine (R01078, EC 2.8.1.6). Catalysed by biotin synthase: bioB (CPAST_c06230), pylB1 (CPAST_c17440).

Further reactions
- 2-Methoxy-6-all-trans-polyprenyl-1,4-benzoquinol => 5-Methoxy-2-methyl-3-(all-trans-polyprenyl)benzene-1,4-diol. S-Adenosyl-L-methionine + 2-Methoxy-6-all-trans-polyprenyl-1,4-benzoquinol <=> S-Adenosyl-L-homocysteine + 5-Methoxy-2-methyl-3-(all-trans-polyprenyl)benzene-1,4-diol (R09737, EC 2.1.1.201). Catalysed by demethylmenaquinone methyltransferase / 2-methoxy-6-polyprenyl-1,4-benzoquinol methylase: ubiE.
- D-Fructose 6-phosphate => D-Mannose 6-phosphate. D-Mannose 6-phosphate <=> D-Fructose 6-phosphate (R00772, EC 5.3.1.8). Catalysed by mannose-6-phosphate isomerase: manA (CPAST_c14550).
- D-Glucose 1-phosphate => UDP-glucose. UTP + D-Glucose 1-phosphate <=> Diphosphate + UDP-glucose (R00289, EC 2.7.7.9). Catalysed by UTP--glucose-1-phosphate uridylyltransferase: gtaB1 (CPAST_c07960), gtaB2 (CPAST_c16950).
- UDP-glucose => UDP-glucuronate. UDP-glucose + H2O + 2 NAD+ <=> UDP-glucuronate + 2 NADH + 2 H+ (R00286, EC 1.1.1.22). Catalysed by UDPglucose 6-dehydrogenase: CPAST_c06510.
- Thiamin monophosphate => Thiamine. Thiamin monophosphate + H2O <=> Thiamine + Orthophosphate (R02135, EC 3.1.3.1). Catalysed by alkaline phosphatase: phoA.
- Thiamine => Thiamin diphosphate. ATP + Thiamine <=> AMP + Thiamin diphosphate (R00619, EC 2.7.6.2). Catalysed by thiamine pyrophosphokinase: thiN (CPAST_c20960).
- (2R)-O-Phospho-3-sulfolactate => (2R)-3-Sulfolactate. (2R)-O-Phospho-3-sulfolactate + H2O <=> (2R)-3-Sulfolactate + Orthophosphate (R05789, EC 3.1.3.71). Catalysed by 2-phosphosulfolactate phosphatase: comB (CPAST_c37880).
- (2R)-3-Sulfolactate => 3-Sulfopyruvate. (2R)-3-Sulfolactate + NAD+ <=> 3-Sulfopyruvate + NADH + H+ (R07136, EC 1.1.1.337). Catalysed by L-2-hydroxycarboxylate dehydrogenase (NAD+): mdh (CPAST_c31190).
- 3-Aminopropanal => beta-Alanine. 3-Aminopropanal + NAD+ + H2O <=> beta-Alanine + NADH + H+ (R00904, EC 1.2.1.3). Catalysed by aldehyde dehydrogenase (NAD+): aldA (CPAST_c23760).
- 8-Amino-7-(carboxyamino)nonanoate => Dethiobiotin. 8-Amino-7-(carboxyamino)nonanoate + ATP <=> Dethiobiotin + ADP + Orthophosphate (R12934, EC 6.3.3.3). Catalysed by dethiobiotin synthetase: bioD.
- D-Ribose 5-phosphate + D-Glyceraldehyde 3-phosphate + L-Glutamine => Pyridoxal phosphate. D-Ribose 5-phosphate + D-Glyceraldehyde 3-phosphate + L-Glutamine <=> Pyridoxal phosphate + L-Glutamate + 3 H2O + Orthophosphate (R10089, EC 4.3.3.6). Catalysed by pyridoxal 5'-phosphate synthase pdxS subunit: pdxS (CPAST_c17360); pyridoxal 5'-phosphate synthase pdxT subunit: pdxT (CPAST_c17370).
- Chorismate => 4-Amino-4-deoxychorismate. Chorismate + L-Glutamine <=> 4-Amino-4-deoxychorismate + L-Glutamate (R01716, EC 2.6.1.85). Catalysed by para-aminobenzoate synthetase component II: trpGD2 (CPAST_c18750); para-aminobenzoate synthetase component I: pabB (CPAST_c18760).
- 4-Amino-4-deoxychorismate => 4-Aminobenzoate. 4-Amino-4-deoxychorismate <=> 4-Aminobenzoate + Pyruvate (R05553, EC 4.1.3.38). Catalysed by 4-amino-4-deoxychorismate lyase: pabC (CPAST_c18770).
- Phylloquinone => Phylloquinol. Phylloquinone + NADH + H+ <=> Phylloquinol + NAD+ (R03816, EC 1.6.5.2). Catalysed by NAD(P)H dehydrogenase (quinone): CPAST_c16010, CPAST_c39090.
- GTP => 7,8-Dihydroneopterin 3'-triphosphate. GTP + H2O <=> 7,8-Dihydroneopterin 3'-triphosphate + Formate (R00424, EC 3.5.4.16). Catalysed by GTP cyclohydrolase IA: folE.
- 7,8-Dihydroneopterin 3'-triphosphate => 6-Pyruvoyltetrahydropterin. 7,8-Dihydroneopterin 3'-triphosphate <=> 6-Pyruvoyltetrahydropterin + Triphosphate (R04286, EC 4.2.3.12). Catalysed by 6-pyruvoyltetrahydropterin/6-carboxytetrahydropterin synthase: queD (CPAST_c05390).
- 4-Methyl-5-(2-phosphooxyethyl)thiazole + 4-Amino-5-hydroxymethyl-2-methylpyrimidine diphosphate => Thiamin monophosphate. 4-Amino-5-hydroxymethyl-2-methylpyrimidine diphosphate + 4-Methyl-5-(2-phosphooxyethyl)thiazole <=> Diphosphate + Thiamin monophosphate (R03223, EC 2.5.1.3). Catalysed by thiamine-phosphate pyrophosphorylase: thiE1.
- Menaquinone => Menaquinol. Menaquinone + H+ + NADH <=> Menaquinol + NAD+ (R02964, EC 1.6.5.2). Catalysed by NAD(P)H dehydrogenase (quinone): CPAST_c16010, CPAST_c39090.
- NAD+ => NADP+. ATP + NAD+ <=> ADP + NADP+ (R00104, EC 2.7.1.23). Catalysed by NAD+ kinase: nadK (CPAST_c19140).
- Dihydrofolate <=> Folate. Dihydrofolate + NAD+ <=> Folate + NADH + H+ (R02235, EC 1.5.1.3). Catalysed by dihydrofolate reductase: dfrA.
- Folate => Tetrahydrofolate. Tetrahydrofolate + 2 NAD+ <=> Folate + 2 NADH + 2 H+ (R00937, EC 1.5.1.3). Catalysed by dihydrofolate reductase: dfrA.
- Tetrahydrofolate <=> THF-L-glutamate. ATP + Tetrahydrofolate + L-Glutamate <=> ADP + Orthophosphate + THF-L-glutamate (R00942, EC 6.3.2.17). Catalysed by dihydrofolate synthase / folylpolyglutamate synthase: folC.
- Folate => Tetrahydrofolate. Tetrahydrofolate + 2 NADP+ <=> Folate + 2 NADPH + 2 H+ (R00940, EC 1.5.1.3). Catalysed by dihydrofolate reductase: dfrA.
- Dihydrofolate <=> Folate. Dihydrofolate + NADP+ <=> Folate + NADPH + H+ (R02236, EC 1.5.1.3). Catalysed by dihydrofolate reductase: dfrA.
- 4-Amino-5-hydroxymethyl-2-methylpyrimidine => 4-Amino-2-methyl-5-(phosphooxymethyl)pyrimidine. ATP + 4-Amino-5-hydroxymethyl-2-methylpyrimidine <=> ADP + 4-Amino-2-methyl-5-(phosphooxymethyl)pyrimidine (R03471, EC 2.7.1.49). Catalysed by hydroxymethylpyrimidine/phosphomethylpyrimidine kinase: thiD.
- 5-(2-Hydroxyethyl)-4-methylthiazole => 4-Methyl-5-(2-phosphooxyethyl)thiazole. ATP + 5-(2-Hydroxyethyl)-4-methylthiazole <=> ADP + 4-Methyl-5-(2-phosphooxyethyl)thiazole (R04448, EC 2.7.1.50). Catalysed by hydroxyethylthiazole kinase: thiM1 (CPAST_c01430).
- Enzyme N6-(dihydrolipoyl)lysine <=> Enzyme N6-(lipoyl)lysine. Enzyme N6-(dihydrolipoyl)lysine + NAD+ <=> Enzyme N6-(lipoyl)lysine + NADH + H+ (R07618, EC 1.8.1.4). Catalysed by dihydrolipoyl dehydrogenase: lpd (CPAST_c19680).
- L-Methionine => S-Adenosyl-L-methionine. Orthophosphate + Diphosphate + S-Adenosyl-L-methionine <=> ATP + L-Methionine + H2O (R00177, EC 2.5.1.6). Catalysed by S-adenosylmethionine synthetase: metK1 (CPAST_c33460), metK2 (CPAST_c35460).
- Nicotinate => Nicotinate D-ribonucleotide. Nicotinate D-ribonucleotide + Diphosphate + ADP + Orthophosphate <=> Nicotinate + 5-Phospho-alpha-D-ribose 1-diphosphate + ATP + H2O + H+ (R01724, EC 6.3.4.21). Catalysed by nicotinate phosphoribosyltransferase: pncB (CPAST_c15350).
- Cob(I)alamin => Cobamide coenzyme. ATP + Cob(I)alamin <=> Triphosphate + Cobamide coenzyme (R01492, EC 2.5.1.17). Catalysed by cob(I)alamin adenosyltransferase: btuR.
- L-Cysteine => [Enzyme]-S-sulfanylcysteine. [Enzyme]-cysteine + L-Cysteine <=> [Enzyme]-S-sulfanylcysteine + L-Alanine (R07460, EC 2.8.1.7). Catalysed by cysteine desulfurase: iscS1 (CPAST_c01340), iscS2 (CPAST_c16210), iscS3 (CPAST_c21540).
- 7,8-Dihydrobiopterin => Tetrahydrobiopterin. Tetrahydrobiopterin + NADP+ <=> 7,8-Dihydrobiopterin + NADPH + H+ (R11765, EC 1.5.1.3). Catalysed by dihydrofolate reductase: dfrA.
- THF-polyglutamate <=> THF-polyglutamate. ATP + THF-polyglutamate(n) + L-Glutamate <=> ADP + Orthophosphate + THF-polyglutamate(n+1) (R04241, EC 6.3.2.17). Catalysed by dihydrofolate synthase / folylpolyglutamate synthase: folC.

Modules complete in this genome
- Riboflavin biosynthesis, plants and bacteria, GTP => riboflavin/FMN/FAD (M00125)
- Adenine ribonucleotide biosynthesis, IMP => ADP,ATP (M00049)
- De novo pyrimidine biosynthesis, glutamine (+ PRPP) => UMP (M00051)
- Pyrimidine ribonucleotide biosynthesis, UMP => UDP/UTP,CDP/CTP (M00052)
- C1-unit interconversion, prokaryotes (M00140)
- NAD biosynthesis, aspartate => quinolinate => NAD (M00115)
- Menaquinone biosynthesis, chorismate (+ polyprenyl-PP) => menaquinol (M00116)
- Pantothenate biosynthesis, valine/L-aspartate => pantothenate (M00119)
- Coenzyme A biosynthesis, pantothenate => CoA (M00120)
- Cobalamin biosynthesis, cobyrinate a,c-diamide => cobalamin (M00122)
- Heme biosynthesis, archaea, siroheme => heme (M00847)
- Lipoic acid biosynthesis, plants and bacteria, octanoyl-ACP => dihydrolipoyl-E2/H (M00881)
- Pyridoxal phosphate biosynthesis, R5P + glyceraldehyde-3P + glutamine => pyridoxal-P (M00916)
- Cobalamin biosynthesis, anaerobic, uroporphyrinogen III => sirohydrochlorin => cobyrinate a,c-diamide (M00924)
